Pathway: Biosynthesis of secondary metabolites - Ralstonia pickettii DTP0602 (part 1 of 3)
KEGG pathway rpj01110
Organism: Ralstonia pickettii DTP0602 (Prokaryotes > Bacteria > Betaproteobacteria > Ralstonia)
Projected from a reference pathway through KEGG orthologs, so not all of it need apply to this organism.
Class: Pathway map

Valine/isoleucine biosynthesis, pyruvate => valine / 2-oxobutanoate => isoleucine (module M00019, complete in this genome):
1) Pyruvate <=> (S)-2-Acetolactate. (S)-2-Acetolactate + CO2 <=> 2 Pyruvate (R00226, EC 2.2.1.6). Catalysed by acetolactate synthase I/II/III large subunit: N234_04855, N234_10675, N234_13000, N234_24250, N234_24505, N234_36375; acetolactate synthase I/III small subunit: N234_04860.
2) (S)-2-Acetolactate <=> 3-Hydroxy-3-methyl-2-oxobutanoic acid (R05071, EC 1.1.1.86). Catalysed by ketol-acid reductoisomerase: N234_04865, N234_30870.
3) 3-Hydroxy-3-methyl-2-oxobutanoic acid <=> (R)-2,3-Dihydroxy-3-methylbutanoate. (R)-2,3-Dihydroxy-3-methylbutanoate + NADP+ <=> 3-Hydroxy-3-methyl-2-oxobutanoic acid + NADPH + H+ (R04440, EC 1.1.1.86). Catalysed by ketol-acid reductoisomerase: N234_04865, N234_30870.
* Alternative to steps 2-3: (S)-2-Acetolactate => (R)-2,3-Dihydroxy-3-methylbutanoate. (R)-2,3-Dihydroxy-3-methylbutanoate + NADP+ <=> (S)-2-Acetolactate + NADPH + H+ (R04439, EC 1.1.1.86). Catalysed by ketol-acid reductoisomerase: N234_04865, N234_30870.
4) (R)-2,3-Dihydroxy-3-methylbutanoate <=> 3-Methyl-2-oxobutanoic acid. (R)-2,3-Dihydroxy-3-methylbutanoate <=> 3-Methyl-2-oxobutanoic acid + H2O (R04441, EC 4.2.1.9). Catalysed by dihydroxy-acid dehydratase: N234_17030, N234_28420.
5) 3-Methyl-2-oxobutanoic acid <=> L-Valine. L-Valine + 2-Oxoglutarate <=> 3-Methyl-2-oxobutanoic acid + L-Glutamate (R01214, EC 2.6.1.42). Catalysed by branched-chain amino acid aminotransferase: N234_02770, N234_08975.
6) New starting compound: 2-Oxobutanoate <=> (S)-2-Aceto-2-hydroxybutanoate. Pyruvate + 2-Oxobutanoate <=> (S)-2-Aceto-2-hydroxybutanoate + CO2 (R08648, EC 2.2.1.6). Catalysed by acetolactate synthase I/II/III large subunit: N234_04855, N234_10675, N234_13000, N234_24250, N234_24505, N234_36375; acetolactate synthase I/III small subunit: N234_04860.
7) (S)-2-Aceto-2-hydroxybutanoate <=> (R)-3-Hydroxy-3-methyl-2-oxopentanoate (R05069, EC 1.1.1.86). Catalysed by ketol-acid reductoisomerase: N234_04865, N234_30870.
8) (R)-3-Hydroxy-3-methyl-2-oxopentanoate <=> (R)-2,3-Dihydroxy-3-methylpentanoate. (R)-2,3-Dihydroxy-3-methylpentanoate + NADP+ <=> (R)-3-Hydroxy-3-methyl-2-oxopentanoate + NADPH + H+ (R05068, EC 1.1.1.86). Catalysed by ketol-acid reductoisomerase: N234_04865, N234_30870.
9) (R)-2,3-Dihydroxy-3-methylpentanoate <=> (S)-3-Methyl-2-oxopentanoic acid. (R)-2,3-Dihydroxy-3-methylpentanoate <=> (S)-3-Methyl-2-oxopentanoic acid + H2O (R05070, EC 4.2.1.9). Catalysed by dihydroxy-acid dehydratase: N234_17030, N234_28420.
10) (S)-3-Methyl-2-oxopentanoic acid <=> L-Isoleucine. L-Isoleucine + 2-Oxoglutarate <=> (S)-3-Methyl-2-oxopentanoic acid + L-Glutamate (R02199, EC 2.6.1.42). Catalysed by branched-chain amino acid aminotransferase: N234_02770, N234_08975.

Histidine biosynthesis, PRPP => histidine (module M00026, complete in this genome):
1) 5-Phospho-alpha-D-ribose 1-diphosphate <=> 1-(5-Phospho-D-ribosyl)-ATP. 1-(5-Phospho-D-ribosyl)-ATP + Diphosphate <=> ATP + 5-Phospho-alpha-D-ribose 1-diphosphate (R01071, EC 2.4.2.17). Catalysed by ATP phosphoribosyltransferase: hisG (N234_19180); ATP phosphoribosyltransferase regulatory subunit: hisZ (N234_13630).
2) 1-(5-Phospho-D-ribosyl)-ATP <=> Phosphoribosyl-AMP. 1-(5-Phospho-D-ribosyl)-ATP + H2O <=> Phosphoribosyl-AMP + Diphosphate (R04035, EC 3.6.1.31). Catalysed by phosphoribosyl-ATP pyrophosphohydrolase: N234_19135.
3) Phosphoribosyl-AMP <=> 5-(5-Phospho-D-ribosylaminoformimino)-1-(5-phosphoribosyl)-imidazole-4-carboxamide. Phosphoribosyl-AMP + H2O <=> 5-(5-Phospho-D-ribosylaminoformimino)-1-(5-phosphoribosyl)-imidazole-4-carboxamide (R04037, EC 3.5.4.19). Catalysed by phosphoribosyl-AMP cyclohydrolase: N234_19140.
4) 5-(5-Phospho-D-ribosylaminoformimino)-1-(5-phosphoribosyl)-imidazole-4-carboxamide <=> N-(5'-Phospho-D-1'-ribulosylformimino)-5-amino-1-(5''-phospho-D-ribosyl)-4-imidazolecarboxamide (R04640, EC 5.3.1.16). Catalysed by phosphoribosylformimino-5-aminoimidazole carboxamide ribotide isomerase: N234_19150.
5) N-(5'-Phospho-D-1'-ribulosylformimino)-5-amino-1-(5''-phospho-D-ribosyl)-4-imidazolecarboxamide <=> D-erythro-1-(Imidazol-4-yl)glycerol 3-phosphate. N-(5'-Phospho-D-1'-ribulosylformimino)-5-amino-1-(5''-phospho-D-ribosyl)-4-imidazolecarboxamide + L-Glutamine <=> D-erythro-1-(Imidazol-4-yl)glycerol 3-phosphate + 1-(5'-Phosphoribosyl)-5-amino-4-imidazolecarboxamide + L-Glutamate (R04558, EC 4.3.2.10). Catalysed by imidazole glycerol-phosphate synthase subunit HisF: N234_19145; imidazole glycerol-phosphate synthase subunit HisH: hisH (N234_19155).
6) D-erythro-1-(Imidazol-4-yl)glycerol 3-phosphate <=> 3-(Imidazol-4-yl)-2-oxopropyl phosphate. D-erythro-1-(Imidazol-4-yl)glycerol 3-phosphate <=> 3-(Imidazol-4-yl)-2-oxopropyl phosphate + H2O (R03457, EC 4.2.1.19). Catalysed by imidazoleglycerol-phosphate dehydratase: hisB (N234_19165).
7) 3-(Imidazol-4-yl)-2-oxopropyl phosphate <=> L-Histidinol phosphate. L-Histidinol phosphate + 2-Oxoglutarate <=> 3-(Imidazol-4-yl)-2-oxopropyl phosphate + L-Glutamate (R03243, EC 2.6.1.9). Catalysed by histidinol-phosphate aminotransferase: N234_04010, N234_19170.
8) L-Histidinol phosphate <=> L-Histidinol. L-Histidinol phosphate + H2O <=> L-Histidinol + Orthophosphate (R03013, EC 3.1.3.15). Catalysed by histidinol-phosphatase: N234_23565.
9) L-Histidinol <=> L-Histidinal. L-Histidinol + NAD+ <=> L-Histidinal + NADH + H+ (R03012, EC 1.1.1.23). Catalysed by histidinol dehydrogenase: N234_19175.
10) L-Histidinal <=> L-Histidine. L-Histidinal + H2O + NAD+ <=> L-Histidine + NADH + H+ (R01163, EC 1.1.1.23). Catalysed by histidinol dehydrogenase: N234_19175.

Heme biosynthesis, plants and bacteria, glutamate => heme (module M00121, complete in this genome):
1) L-Glutamate <=> L-Glutamyl-tRNA(Glu). tRNA(Glu) + L-Glutamate + ATP <=> L-Glutamyl-tRNA(Glu) + Diphosphate + AMP (R05578, EC 6.1.1.17). Catalysed by glutamyl-tRNA synthetase: N234_13880.
2) L-Glutamyl-tRNA(Glu) <=> (S)-4-Amino-5-oxopentanoate. L-Glutamyl-tRNA(Glu) + NADPH + H+ <=> (S)-4-Amino-5-oxopentanoate + tRNA(Glu) + NADP+ (R04109, EC 1.2.1.70). Catalysed by glutamyl-tRNA reductase: N234_18880.
3) (S)-4-Amino-5-oxopentanoate <=> 5-Aminolevulinate. 5-Aminolevulinate <=> (S)-4-Amino-5-oxopentanoate (R02272, EC 5.4.3.8). Catalysed by glutamate-1-semialdehyde 2,1-aminomutase: N234_03715.
4) 5-Aminolevulinate <=> Porphobilinogen. 2 5-Aminolevulinate <=> Porphobilinogen + 2 H2O (R00036, EC 4.2.1.24). Catalysed by porphobilinogen synthase: N234_19375.
5) Porphobilinogen <=> Hydroxymethylbilane. 4 Porphobilinogen + H2O <=> Hydroxymethylbilane + 4 Ammonia (R00084, EC 2.5.1.61). Catalysed by hydroxymethylbilane synthase: N234_16745.
6) Hydroxymethylbilane <=> Uroporphyrinogen III. Hydroxymethylbilane <=> Uroporphyrinogen III + H2O (R03165, EC 4.2.1.75). Catalysed by uroporphyrinogen III methyltransferase / synthase: N234_16740.
7) Uroporphyrinogen III <=> Coproporphyrinogen III. Uroporphyrinogen III <=> Coproporphyrinogen III + 4 CO2 (R03197, EC 4.1.1.37). Catalysed by uroporphyrinogen decarboxylase: hemE (N234_20305).
8) Coproporphyrinogen III <=> Protoporphyrinogen IX. Coproporphyrinogen III + Oxygen <=> Protoporphyrinogen IX + 2 CO2 + 2 H2O (R03220, EC 1.3.3.3). Catalysed by coproporphyrinogen III oxidase: N234_04270. Alternatively: Coproporphyrinogen III + 2 S-Adenosyl-L-methionine <=> Protoporphyrinogen IX + 2 CO2 + 2 L-Methionine + 2 5'-Deoxyadenosine (R06895, EC 1.3.98.3). Catalysed by oxygen-independent coproporphyrinogen III oxidase: N234_20185.
9) Protoporphyrinogen IX => Protoporphyrin. Protoporphyrinogen IX + 3 Acceptor <=> Protoporphyrin + 3 Reduced acceptor (R12605, EC 1.3.99.-). Catalysed by protoporphyrinogen IX oxidase: N234_17835.
10) Protoporphyrin <=> Heme. Protoporphyrin + Fe2+ <=> Heme + 2 H+ (R00310, EC 4.98.1.1). Catalysed by protoporphyrin/coproporphyrin ferrochelatase: hemH (N234_05350).

Ubiquinone biosynthesis, O2-independent, prokaryotes, chorismate (+ polyprenyl-PP) => ubiquinol (module M00989, complete in this genome):
1) Chorismate <=> 4-Hydroxybenzoate. 4-Hydroxybenzoate + Pyruvate <=> Chorismate (R01302, EC 4.1.3.40). Catalysed by chorismate lyase: N234_17980.
2) 4-Hydroxybenzoate + all-trans-Polyprenyl diphosphate <=> 4-Hydroxy-3-polyprenylbenzoate. all-trans-Polyprenyl diphosphate + 4-Hydroxybenzoate <=> 4-Hydroxy-3-polyprenylbenzoate + Diphosphate (R05000, EC 2.5.1.39). Catalysed by 4-hydroxybenzoate polyprenyltransferase: N234_17690.
3) 4-Hydroxy-3-polyprenylbenzoate <=> 2-Polyprenylphenol. 2-Polyprenylphenol + CO2 <=> 4-Hydroxy-3-polyprenylbenzoate (R04985, EC 4.1.1.98). Catalysed by 4-hydroxy-3-polyprenylbenzoate decarboxylase: N234_16165; flavin prenyltransferase: N234_18905.
4) 2-Polyprenylphenol <=> 2-Polyprenyl-6-hydroxyphenol. 2-Polyprenylphenol + Prephenate + Acceptor <=> 2-Polyprenyl-6-hydroxyphenol + Phenylpyruvate + CO2 + Reduced acceptor (R13439, EC 1.97.1.15). Catalysed by 2-(all-trans-polyprenyl)phenol 6-hydroxylase (prephenate) UbiU: N234_33130; 2-(all-trans-polyprenyl)phenol 6-hydroxylase (prephenate) UbiV: N234_33125.
5) 2-Polyprenyl-6-hydroxyphenol <=> 2-Polyprenyl-6-methoxyphenol. 2-Polyprenyl-6-hydroxyphenol + S-Adenosyl-L-methionine <=> 2-Polyprenyl-6-methoxyphenol + S-Adenosyl-L-homocysteine (R08769, EC 2.1.1.222). Catalysed by 2-polyprenyl-6-hydroxyphenyl methylase / 3-demethylubiquinone-9 3-methyltransferase: N234_03980.
6) 2-Polyprenyl-6-methoxyphenol <=> 2-Methoxy-6-all-trans-polyprenyl-1,4-benzoquinol. 2-Polyprenyl-6-methoxyphenol + Prephenate + Acceptor <=> 2-Methoxy-6-all-trans-polyprenyl-1,4-benzoquinol + Phenylpyruvate + CO2 + Reduced acceptor (R13440, EC 1.97.1.15). Catalysed by 2-(all-trans-polyprenyl)phenol 6-hydroxylase (prephenate) UbiU: N234_33130; 2-(all-trans-polyprenyl)phenol 6-hydroxylase (prephenate) UbiV: N234_33125.
7) 2-Methoxy-6-all-trans-polyprenyl-1,4-benzoquinol <=> 5-Methoxy-2-methyl-3-(all-trans-polyprenyl)benzene-1,4-diol. S-Adenosyl-L-methionine + 2-Methoxy-6-all-trans-polyprenyl-1,4-benzoquinol <=> S-Adenosyl-L-homocysteine + 5-Methoxy-2-methyl-3-(all-trans-polyprenyl)benzene-1,4-diol (R09737, EC 2.1.1.201). Catalysed by demethylmenaquinone methyltransferase / 2-methoxy-6-polyprenyl-1,4-benzoquinol methylase: ubiE (N234_02155).
8) 5-Methoxy-2-methyl-3-(all-trans-polyprenyl)benzene-1,4-diol <=> 3-Demethylubiquinol. 5-Methoxy-2-methyl-3-(all-trans-polyprenyl)benzene-1,4-diol + Prephenate + Acceptor <=> 3-Demethylubiquinol + Phenylpyruvate + CO2 + Reduced acceptor (R13441, EC 1.97.1.15). Catalysed by 2-(all-trans-polyprenyl)phenol 6-hydroxylase (prephenate) UbiU: N234_33130; 2-(all-trans-polyprenyl)phenol 6-hydroxylase (prephenate) UbiV: N234_33125.
9) 3-Demethylubiquinol <=> Ubiquinol. S-Adenosyl-L-methionine + 3-Demethylubiquinol <=> S-Adenosyl-L-homocysteine + Ubiquinol (R12657, EC 2.1.1.64). Catalysed by 2-polyprenyl-6-hydroxyphenyl methylase / 3-demethylubiquinone-9 3-methyltransferase: N234_03980.

Shikimate pathway, phosphoenolpyruvate + erythrose-4P => chorismate (module M00022, complete in this genome):
1) Phosphoenolpyruvate + D-Erythrose 4-phosphate <=> 2-Dehydro-3-deoxy-D-arabino-heptonate 7-phosphate. Phosphoenolpyruvate + D-Erythrose 4-phosphate + H2O <=> 2-Dehydro-3-deoxy-D-arabino-heptonate 7-phosphate + Orthophosphate (R01826, EC 2.5.1.54). Catalysed by 3-deoxy-7-phosphoheptulonate synthase: N234_05295, N234_28760.
2) 2-Dehydro-3-deoxy-D-arabino-heptonate 7-phosphate <=> 3-Dehydroquinate. 2-Dehydro-3-deoxy-D-arabino-heptonate 7-phosphate <=> 3-Dehydroquinate + Orthophosphate (R03083, EC 4.2.3.4). Catalysed by 3-dehydroquinate synthase: N234_19265.
3) 3-Dehydroquinate <=> 3-Dehydroshikimate. 3-Dehydroquinate <=> 3-Dehydroshikimate + H2O (R03084, EC 4.2.1.10). Catalysed by 3-dehydroquinate dehydratase II: N234_18005, N234_30960.
4) 3-Dehydroshikimate <=> Shikimate. Shikimate + NADP+ <=> 3-Dehydroshikimate + NADPH + H+ (R02413, EC 1.1.1.25). Catalysed by shikimate dehydrogenase: aroE (N234_17960), N234_30550.
5) Shikimate <=> Shikimate 3-phosphate. ATP + Shikimate <=> ADP + Shikimate 3-phosphate (R02412, EC 2.7.1.71). Catalysed by shikimate kinase: N234_19270.
6) Shikimate 3-phosphate <=> 5-O-(1-Carboxyvinyl)-3-phosphoshikimate. Phosphoenolpyruvate + Shikimate 3-phosphate <=> Orthophosphate + 5-O-(1-Carboxyvinyl)-3-phosphoshikimate (R03460, EC 2.5.1.19). Catalysed by 3-phosphoshikimate 1-carboxyvinyltransferase: N234_04020.
7) 5-O-(1-Carboxyvinyl)-3-phosphoshikimate <=> Chorismate. 5-O-(1-Carboxyvinyl)-3-phosphoshikimate <=> Chorismate + Orthophosphate (R01714, EC 4.2.3.5). Catalysed by chorismate synthase: N234_06540.

Tryptophan biosynthesis, chorismate => tryptophan (module M00023, complete in this genome):
1) Chorismate <=> Anthranilate. Chorismate + Ammonia <=> Anthranilate + Pyruvate + H2O (R00985, EC 4.1.3.27). Catalysed by anthranilate synthase component I: N234_18690; anthranilate synthase component II: N234_18695. Alternatively: Chorismate + L-Glutamine <=> Anthranilate + Pyruvate + L-Glutamate (R00986, EC 4.1.3.27). Catalysed by anthranilate synthase component I: N234_18690; anthranilate synthase component II: N234_18695.
2) Anthranilate <=> N-(5-Phospho-D-ribosyl)anthranilate. N-(5-Phospho-D-ribosyl)anthranilate + Diphosphate <=> Anthranilate + 5-Phospho-alpha-D-ribose 1-diphosphate (R01073, EC 2.4.2.18). Catalysed by anthranilate phosphoribosyltransferase: trpD (N234_18700).
3) N-(5-Phospho-D-ribosyl)anthranilate <=> 1-(2-Carboxyphenylamino)-1-deoxy-D-ribulose 5-phosphate (R03509, EC 5.3.1.24). Catalysed by phosphoribosylanthranilate isomerase: N234_14835.
4) 1-(2-Carboxyphenylamino)-1-deoxy-D-ribulose 5-phosphate <=> Indoleglycerol phosphate. 1-(2-Carboxyphenylamino)-1-deoxy-D-ribulose 5-phosphate <=> Indoleglycerol phosphate + CO2 + H2O (R03508, EC 4.1.1.48). Catalysed by indole-3-glycerol phosphate synthase: trpC (N234_18705).
5) Indoleglycerol phosphate <=> L-Tryptophan. L-Serine + Indoleglycerol phosphate <=> L-Tryptophan + D-Glyceraldehyde 3-phosphate + H2O (R02722, EC 4.2.1.20). Catalysed by tryptophan synthase alpha chain: trpA (N234_14820); tryptophan synthase beta chain: N234_14830.

Glyoxylate cycle (module M00012, complete in this genome):
1) Acetyl-CoA + Oxaloacetate <=> Citrate. Citrate + CoA <=> Acetyl-CoA + H2O + Oxaloacetate (R00351, EC 2.3.3.1, 2.3.3.5). Catalysed by citrate synthase: gltA (N234_14900), N234_26305; 2-methylcitrate synthase: N234_11040, N234_14945.
2) Citrate <=> cis-Aconitate. Citrate <=> cis-Aconitate + H2O (R01325, EC 4.2.1.3). Catalysed by aconitate hydratase 2 / 2-methylisocitrate dehydratase: N234_24140; aconitate hydratase A / 2-methylisocitrate dehydratase: acnA (N234_14955), acnA (N234_33730).
3) cis-Aconitate <=> Isocitrate. Isocitrate <=> cis-Aconitate + H2O (R01900, EC 4.2.1.3). Catalysed by aconitate hydratase 2 / 2-methylisocitrate dehydratase: N234_24140; aconitate hydratase A / 2-methylisocitrate dehydratase: acnA.
4) Isocitrate <=> Glyoxylate. Isocitrate <=> Succinate + Glyoxylate (R00479, EC 4.1.3.1). Catalysed by isocitrate/methylisocitrate lyase: N234_12985, N234_35060.
5) Acetyl-CoA + Glyoxylate <=> (S)-Malate. (S)-Malate + CoA <=> Acetyl-CoA + H2O + Glyoxylate (R00472, EC 2.3.3.9). Catalysed by malate synthase: N234_12960.
6) (S)-Malate <=> Oxaloacetate. (S)-Malate + NAD+ <=> Oxaloacetate + NADH + H+ (R00342, EC 1.1.1.37). Catalysed by malate dehydrogenase: N234_14935.

Threonine biosynthesis, aspartate => homoserine => threonine (module M00018, complete in this genome):
1) L-Aspartate <=> 4-Phospho-L-aspartate. ATP + L-Aspartate <=> ADP + 4-Phospho-L-aspartate (R00480, EC 2.7.2.4). Catalysed by aspartate kinase: N234_05780.
2) 4-Phospho-L-aspartate <=> L-Aspartate 4-semialdehyde. L-Aspartate 4-semialdehyde + Orthophosphate + NADP+ <=> 4-Phospho-L-aspartate + NADPH + H+ (R02291, EC 1.2.1.11). Catalysed by aspartate-semialdehyde dehydrogenase: N234_14850.
3) L-Aspartate 4-semialdehyde <=> L-Homoserine. L-Homoserine + NAD+ <=> L-Aspartate 4-semialdehyde + NADH + H+ (R01773, EC 1.1.1.3). Catalysed by homoserine dehydrogenase: N234_13175. Alternatively: L-Homoserine + NADP+ <=> L-Aspartate 4-semialdehyde + NADPH + H+ (R01775, EC 1.1.1.3). Catalysed by homoserine dehydrogenase: N234_13175.
4) L-Homoserine <=> O-Phospho-L-homoserine. ATP + L-Homoserine <=> ADP + O-Phospho-L-homoserine (R01771, EC 2.7.1.39). Catalysed by homoserine kinase type II: N234_15530.
5) O-Phospho-L-homoserine <=> L-Threonine. O-Phospho-L-homoserine + H2O <=> L-Threonine + Orthophosphate (R01466, EC 4.2.3.1). Catalysed by threonine synthase: N234_12410, N234_13170.

Ornithine-ammonia cycle (module M00978, complete in this genome):
1) Ammonia <=> L-Glutamine. ATP + L-Glutamate + Ammonia <=> ADP + Orthophosphate + L-Glutamine (R00253, EC 6.3.1.2). Catalysed by glutamine synthetase: glnA (N234_12395), N234_12830.
2) L-Glutamine <=> Carbamoyl phosphate. 2 ATP + L-Glutamine + HCO3- + H2O <=> 2 ADP + Orthophosphate + L-Glutamate + Carbamoyl phosphate (R00575, EC 6.3.5.5). Catalysed by carbamoyl-phosphate synthase large subunit: carB (N234_14045); carbamoyl-phosphate synthase small subunit: N234_14055.
3) Carbamoyl phosphate <=> L-Citrulline. Carbamoyl phosphate + L-Ornithine <=> Orthophosphate + L-Citrulline (R01398, EC 2.1.3.3). Catalysed by ornithine carbamoyltransferase: N234_17470.
4) L-Citrulline <=> N-(L-Arginino)succinate. ATP + L-Citrulline + L-Aspartate <=> AMP + Diphosphate + N-(L-Arginino)succinate (R01954, EC 6.3.4.5). Catalysed by argininosuccinate synthase: N234_34150.
5) N-(L-Arginino)succinate <=> L-Arginine. N-(L-Arginino)succinate <=> Fumarate + L-Arginine (R01086, EC 4.3.2.1). Catalysed by argininosuccinate lyase: N234_16770, N234_22445, N234_35925.
6) L-Arginine <=> CO2 + Ammonia. L-Arginine + 2 H2O <=> L-Ornithine + CO2 + 2 Ammonia (R13308, EC 3.5.3.27). Catalysed by arginine dihydrolase: N234_03460.

Pantothenate biosynthesis, valine/L-aspartate => pantothenate (module M00119, complete in this genome):
1) L-Valine <=> 3-Methyl-2-oxobutanoic acid. Reaction R01214 (N234_02770, N234_08975), as in step 5 of module M00019.
2) 3-Methyl-2-oxobutanoic acid <=> 2-Dehydropantoate. 5,10-Methylenetetrahydrofolate + 3-Methyl-2-oxobutanoic acid + H2O <=> Tetrahydrofolate + 2-Dehydropantoate (R01226, EC 2.1.2.11). Catalysed by 3-methyl-2-oxobutanoate hydroxymethyltransferase: panB (N234_17575).
3) 2-Dehydropantoate <=> (R)-Pantoate. (R)-Pantoate + NADP+ <=> 2-Dehydropantoate + NADPH + H+ (R02472, EC 1.1.1.169). Catalysed by 2-dehydropantoate 2-reductase: N234_11505, N234_23465, N234_30280.
4) New starting compound: L-Aspartate <=> beta-Alanine. L-Aspartate <=> beta-Alanine + CO2 (R00489, EC 4.1.1.11, 4.1.1.15). Catalysed by aspartate 1-decarboxylase: N234_17805; glutamate decarboxylase: N234_37255.
5) (R)-Pantoate + beta-Alanine <=> Pantothenate. ATP + (R)-Pantoate + beta-Alanine <=> AMP + Diphosphate + Pantothenate (R02473, EC 6.3.2.1). Catalysed by pantoate--beta-alanine ligase: panC (N234_16890).

Leucine biosynthesis, 2-oxoisovalerate => 2-oxoisocaproate (module M00432, complete in this genome):
1) 3-Methyl-2-oxobutanoic acid + Acetyl-CoA <=> alpha-Isopropylmalate. alpha-Isopropylmalate + CoA <=> Acetyl-CoA + 3-Methyl-2-oxobutanoic acid + H2O (R01213, EC 2.3.3.13). Catalysed by 2-isopropylmalate synthase: N234_04885.
2) alpha-Isopropylmalate <=> (2R,3S)-3-Isopropylmalate. alpha-Isopropylmalate <=> 2-Isopropylmaleate + H2O (R03968, EC 4.2.1.33). Catalysed by 3-isopropylmalate/(R)-2-methylmalate dehydratase large subunit: N234_14870, N234_21165, N234_23660, N234_23690, N234_37620; 3-isopropylmalate/(R)-2-methylmalate dehydratase small subunit: N234_14860, N234_21160, N234_23665, N234_37625. Then: (2R,3S)-3-Isopropylmalate <=> 2-Isopropylmaleate + H2O (R04001, EC 4.2.1.33). Catalysed by 3-isopropylmalate/(R)-2-methylmalate dehydratase large subunit: N234_14870, N234_21165, N234_23660, N234_23690, N234_37620; 3-isopropylmalate/(R)-2-methylmalate dehydratase small subunit: N234_14860, N234_21160, N234_23665, N234_37625.
3) (2R,3S)-3-Isopropylmalate => 4-Methyl-2-oxopentanoate. (2R,3S)-3-Isopropylmalate + NAD+ <=> (2S)-2-Isopropyl-3-oxosuccinate + NADH + H+ (R04426, EC 1.1.1.85). Catalysed by 3-isopropylmalate dehydrogenase: N234_14855, N234_37715. Then: 4-Methyl-2-oxopentanoate + CO2 <=> (2S)-2-Isopropyl-3-oxosuccinate (R01652). Non-enzymatic.

dTDP-L-Rha biosynthesis, Glc-1P => dTDP-L-Rha (module M00793, complete in this genome):
1) D-Glucose 1-phosphate <=> dTDP-glucose. dTTP + D-Glucose 1-phosphate <=> Diphosphate + dTDP-glucose (R02328, EC 2.7.7.24). Catalysed by glucose-1-phosphate thymidylyltransferase: N234_16675.
2) dTDP-glucose <=> dTDP-4-oxo-6-deoxy-D-glucose. dTDP-glucose <=> dTDP-4-oxo-6-deoxy-D-glucose + H2O (R06513, EC 4.2.1.46). Catalysed by dTDP-glucose 4,6-dehydratase: N234_16685.
3) dTDP-4-oxo-6-deoxy-D-glucose <=> dTDP-4-dehydro-beta-L-rhamnose (R06514, EC 5.1.3.13). Catalysed by dTDP-4-dehydrorhamnose 3,5-epimerase: N234_16670, N234_33380.
4) dTDP-4-dehydro-beta-L-rhamnose <=> dTDP-L-rhamnose. dTDP-L-rhamnose + NADP+ <=> dTDP-4-dehydro-beta-L-rhamnose + NADPH + H+ (R02777, EC 1.1.1.133). Catalysed by dTDP-4-dehydrorhamnose reductase: N234_16680.

Phenylalanine biosynthesis, chorismate => phenylpyruvate => phenylalanine (module M00024, complete in this genome):
1) Chorismate <=> Prephenate (R01715, EC 5.4.99.5). Catalysed by chorismate mutase / prephenate dehydratase: N234_04005.
2) Prephenate <=> Phenylpyruvate. Prephenate <=> Phenylpyruvate + H2O + CO2 (R01373, EC 4.2.1.51, 4.2.1.91). Catalysed by cyclohexadienyl dehydratase: N234_12475; chorismate mutase / prephenate dehydratase: N234_04005.
3) Phenylpyruvate <=> L-Phenylalanine. L-Phenylalanine + 2-Oxoglutarate <=> Phenylpyruvate + L-Glutamate (R00694, EC 2.6.1.1, 2.6.1.57, 2.6.1.9). Catalysed by aspartate aminotransferase: N234_09030, N234_29050, N234_29325, N234_29385; histidinol-phosphate aminotransferase: N234_04010, N234_19170; aromatic-amino-acid transaminase: N234_05415, N234_26435.

Cysteine biosynthesis, serine => cysteine (module M00021, complete in this genome):
1) L-Serine <=> O-Acetyl-L-serine. L-Serine + Acetyl-CoA <=> O-Acetyl-L-serine + CoA (R00586, EC 2.3.1.30). Catalysed by serine O-acetyltransferase: N234_05735, N234_33395.
2) O-Acetyl-L-serine + Hydrogen sulfide <=> L-Cysteine. O-Acetyl-L-serine + Hydrogen sulfide <=> L-Cysteine + Acetate (R00897, EC 2.5.1.47). Catalysed by cysteine synthase: N234_11025, N234_14990, N234_33455.

Photorespiration (module M00532, partly present):
1) D-Ribulose 1,5-bisphosphate <=> 2-Phosphoglycolate + 3-Phospho-D-glycerate. D-Ribulose 1,5-bisphosphate + Oxygen <=> 3-Phospho-D-glycerate + 2-Phosphoglycolate (R03140, EC 4.1.1.39). Catalysed by ribulose-bisphosphate carboxylase large chain: rbcL (N234_28335); ribulose-bisphosphate carboxylase small chain: N234_28330.
2) 2-Phosphoglycolate <=> Glycolate. 2-Phosphoglycolate + H2O <=> Glycolate + Orthophosphate (R01334, EC 3.1.3.18). Catalysed by phosphoglycolate phosphatase: N234_14655, N234_18685, N234_28295.
3) Glycolate + Oxygen <=> Glyoxylate + Hydrogen peroxide (R00475, EC 1.1.3.15). Catalysed by glycolate dehydrogenase FAD-linked subunit: N234_17625; glycolate dehydrogenase FAD-binding subunit: glcE (N234_17635); glycolate dehydrogenase iron-sulfur subunit: glcF (N234_17640).
4) Hydrogen peroxide <=> Oxygen. 2 Hydrogen peroxide <=> Oxygen + 2 H2O (R00009, EC 1.11.1.6). Catalysed by catalase: N234_17705, N234_24060.
5) From the product of step 3: Glyoxylate + L-Glutamate <=> 2-Oxoglutarate + Glycine. Glycine + 2-Oxoglutarate <=> Glyoxylate + L-Glutamate (R00372, EC 2.6.1.44, 2.6.1.-). Catalysed by alanine-glyoxylate transaminase / serine-glyoxylate transaminase / serine-pyruvate transaminase: N234_35645; 2-aminoadipate transaminase: N234_06120, N234_15055, N234_37730.
* Alternative to step 5: Glyoxylate => Glycine. L-Alanine + Glyoxylate <=> Pyruvate + Glycine (R00369, EC 2.6.1.44, 2.6.1.-). Catalysed by alanine-glyoxylate transaminase / serine-glyoxylate transaminase / serine-pyruvate transaminase: N234_35645; 2-aminoadipate transaminase: N234_06120, N234_15055, N234_37730.
6) Glycine <=> L-Serine. 5,10-Methylenetetrahydrofolate + Glycine + H2O <=> Tetrahydrofolate + L-Serine (R00945, EC 2.1.2.1). Catalysed by glycine hydroxymethyltransferase: N234_16050.
7) L-Serine + Glyoxylate <=> Hydroxypyruvate + Glycine (R00588, EC 2.6.1.45). Catalysed by alanine-glyoxylate transaminase / serine-glyoxylate transaminase / serine-pyruvate transaminase: N234_35645.
8) Hydroxypyruvate <=> D-Glycerate. D-Glycerate + NAD+ <=> Hydroxypyruvate + NADH + H+ (R01388, EC 1.1.1.29, 1.1.1.81). Catalysed by glycerate dehydrogenase: N234_12045; glyoxylate/hydroxypyruvate/2-ketogluconate reductase: N234_14695; glyoxylate/hydroxypyruvate reductase: N234_00715, N234_12430, N234_22870. Alternatively: D-Glycerate + NADP+ <=> Hydroxypyruvate + NADPH + H+ (R01392, EC 1.1.1.79, 1.1.1.81). Catalysed by glyoxylate/hydroxypyruvate/2-ketogluconate reductase: N234_14695; glyoxylate/hydroxypyruvate reductase: N234_00715, N234_12430, N234_22870.
9) D-Glycerate <=> 3-Phospho-D-glycerate. Reaction R01514. No gene is listed for this step.
10) From the product of step 7: Glycine <=> Ammonia. Glycine + Tetrahydrofolate + NAD+ <=> 5,10-Methylenetetrahydrofolate + Ammonia + CO2 + NADH + H+ (R01221, EC 1.4.1.27). Catalysed by glycine cleavage system P protein (glycine dehydrogenase): N234_20230; dihydrolipoyl dehydrogenase: N234_06885, N234_13475, N234_26550, N234_30790; glycine cleavage system T protein (aminomethyltransferase): N234_20220; glycine cleavage system H protein: N234_20225.

Riboflavin biosynthesis, plants and bacteria, GTP => riboflavin/FMN/FAD (module M00125, partly present):
1) GTP <=> 2,5-Diamino-6-(5-phospho-D-ribosylamino)pyrimidin-4(3H)-one. GTP + 4 H2O <=> Formate + 2,5-Diamino-6-(5-phospho-D-ribosylamino)pyrimidin-4(3H)-one + 2 Orthophosphate (R00425, EC 3.5.4.25). Catalysed by GTP cyclohydrolase II: N234_29680; 3,4-dihydroxy 2-butanone 4-phosphate synthase / GTP cyclohydrolase II: N234_16140.
2) 2,5-Diamino-6-(5-phospho-D-ribosylamino)pyrimidin-4(3H)-one <=> 5-Amino-6-(5'-phosphoribosylamino)uracil. 2,5-Diamino-6-(5-phospho-D-ribosylamino)pyrimidin-4(3H)-one + H2O <=> 5-Amino-6-(5'-phosphoribosylamino)uracil + Ammonia (R03459, EC 3.5.4.26). Catalysed by diaminohydroxyphosphoribosylaminopyrimidine deaminase / 5-amino-6-(5-phosphoribosylamino)uracil reductase: ribD (N234_16105).
3) 5-Amino-6-(5'-phosphoribosylamino)uracil <=> 5-Amino-6-(5'-phospho-D-ribitylamino)uracil. 5-Amino-6-(5'-phospho-D-ribitylamino)uracil + NADP+ <=> 5-Amino-6-(5'-phosphoribosylamino)uracil + NADPH + H+ (R03458, EC 1.1.1.193). Catalysed by diaminohydroxyphosphoribosylaminopyrimidine deaminase / 5-amino-6-(5-phosphoribosylamino)uracil reductase: ribD.
4) 5-Amino-6-(5'-phospho-D-ribitylamino)uracil <=> 5-Amino-6-(1-D-ribitylamino)uracil. Reaction R07280. No gene is listed for this step.
5) New starting compound: D-Ribulose 5-phosphate <=> L-3,4-Dihydroxybutan-2-one 4-phosphate. D-Ribulose 5-phosphate <=> L-3,4-Dihydroxybutan-2-one 4-phosphate + Formate (R07281, EC 4.1.99.12). Catalysed by 3,4-dihydroxy 2-butanone 4-phosphate synthase: N234_27230; 3,4-dihydroxy 2-butanone 4-phosphate synthase / GTP cyclohydrolase II: N234_16140.
6) 5-Amino-6-(1-D-ribitylamino)uracil + L-3,4-Dihydroxybutan-2-one 4-phosphate <=> 6,7-Dimethyl-8-(D-ribityl)lumazine. 5-Amino-6-(1-D-ribitylamino)uracil + L-3,4-Dihydroxybutan-2-one 4-phosphate <=> 6,7-Dimethyl-8-(D-ribityl)lumazine + 2 H2O + Orthophosphate (R04457, EC 2.5.1.78). Catalysed by 6,7-dimethyl-8-ribityllumazine synthase: N234_16145.
7) 6,7-Dimethyl-8-(D-ribityl)lumazine <=> Riboflavin. 2 6,7-Dimethyl-8-(D-ribityl)lumazine <=> Riboflavin + 5-Amino-6-(1-D-ribitylamino)uracil (R00066, EC 2.5.1.9). Catalysed by riboflavin synthase: N234_16110.
8) Riboflavin <=> FMN. ATP + Riboflavin <=> ADP + FMN (R00549, EC 2.7.1.26). Catalysed by riboflavin kinase / FMN adenylyltransferase: N234_17375, N234_22400.
9) FMN <=> FAD. ATP + FMN <=> Diphosphate + FAD (R00161, EC 2.7.7.2). Catalysed by riboflavin kinase / FMN adenylyltransferase: N234_17375, N234_22400.

Ubiquinone biosynthesis, prokaryotes, chorismate (+ polyprenyl-PP) => ubiquinol (module M00117, partly present):
1) Chorismate <=> 4-Hydroxybenzoate. Reaction R01302 (N234_17980), as in step 1 of module M00989.
2) 4-Hydroxybenzoate + all-trans-Polyprenyl diphosphate <=> 4-Hydroxy-3-polyprenylbenzoate. Reaction R05000 (N234_17690), as in step 2 of module M00989.
3) 4-Hydroxy-3-polyprenylbenzoate <=> 2-Polyprenylphenol. Reaction R04985 (N234_16165, N234_18905), as in step 3 of module M00989.
4) 2-Polyprenylphenol <=> 2-Polyprenyl-6-hydroxyphenol. Reaction R08768. No gene is listed for this step.
5) 2-Polyprenyl-6-hydroxyphenol <=> 2-Polyprenyl-6-methoxyphenol. Reaction R08769 (N234_03980), as in step 5 of module M00989.
6) 2-Polyprenyl-6-methoxyphenol <=> 2-Methoxy-6-all-trans-polyprenyl-1,4-benzoquinol. 2-Polyprenyl-6-methoxyphenol + Oxygen <=> 2-Methoxy-6-all-trans-polyprenyl-1,4-benzoquinol + H2O (R12658, EC 1.14.13.-). Catalysed by 2-octaprenyl-6-methoxyphenol hydroxylase: N234_02435.
7) 2-Methoxy-6-all-trans-polyprenyl-1,4-benzoquinol <=> 5-Methoxy-2-methyl-3-(all-trans-polyprenyl)benzene-1,4-diol. Reaction R09737 (ubiE), as in step 7 of module M00989.
8) 5-Methoxy-2-methyl-3-(all-trans-polyprenyl)benzene-1,4-diol <=> 3-Demethylubiquinol. 5-Methoxy-2-methyl-3-(all-trans-polyprenyl)benzene-1,4-diol + Reduced acceptor + Oxygen <=> 3-Demethylubiquinol + Acceptor + H2O (R12067, EC 1.14.99.60). Catalysed by 3-demethoxyubiquinol 3-hydroxylase: N234_18515.
9) 3-Demethylubiquinol <=> Ubiquinol. Reaction R12657 (N234_03980), as in step 9 of module M00989.
